# Nitrotoluene degradation - Maribacter sp. 1_2014MBL_MicDiv
KEGG pathway marm00633
Organism: Maribacter sp. 1_2014MBL_MicDiv (Prokaryotes > Bacteria > Bacteroidota > Maribacter)
Genes are placed on KEGG's reference pathway by orthology. The organism may not use every step.
Class: Metabolism > Xenobiotics biodegradation and metabolism

[Reactions]
Trinitrotoluene => 4-Hydroxylamino-2,6-dinitrotoluene. Trinitrotoluene + 2 NADPH + 2 H+ <=> 4-Hydroxylamino-2,6-dinitrotoluene + 2 NADP+ + H2O (R08014, EC 1.-.-.-). Catalysed by N-ethylmaleimide reductase: YQ22_17430.
Trinitrotoluene => 4-Hydroxylamino-2,6-dinitrotoluene. Trinitrotoluene + 2 NADH + 2 H+ <=> 4-Hydroxylamino-2,6-dinitrotoluene + 2 NAD+ + H2O (R08017, EC 1.-.-.-). Catalysed by N-ethylmaleimide reductase: YQ22_17430.
Trinitrotoluene => 2-Hydroxylamino-4,6-dinitrotoluene. Trinitrotoluene + 2 NADH + 2 H+ <=> 2-Hydroxylamino-4,6-dinitrotoluene + 2 NAD+ + H2O (R08042, EC 1.-.-.-). Catalysed by N-ethylmaleimide reductase: YQ22_17430.
